One subsystem of AGORA2 Helicobacter pylori R037c, a genome-scale metabolic model of Helicobacter pylori R037c, version 2.01: 35 reactions and 26 genes.
Reactions are grouped by the subsystem they have in other AGORA2 strains.

1. R07384
   CMP + 2 H+ + Plasmenylethanolamine <=> 1-Alkenyl-2-acylglycerol + CDP-ethanolamine(1-)  (cytoplasm)
   Genes: WP_000967115.1 or OUK_RS05950

2. Ethanolamine ammonia-lyase, EC 4.3.1.7
   Ethanolamine => Acetaldehyde + Ammonium  (cytoplasm)
   Genes: OUK_RS08665 or WP_000893852.1

3. glucosamine-1-phosphate N-acetyltransferase, EC 2.3.1.157
   Acetyl-CoA + D-Glucosamine 1-phosphate => N-Acetyl-D-glucosamine 1-phosphate + CoA + H+  (cytoplasm)
   Genes: 1145114.3.931_5_4.peg

4. glutamine synthetase (uaaAgld), EC 6.3.1.2
   ATP + Ammonium + Undecaprenyl-diphospho-N-acetylmuramoyl-(N-acetylglucosamine)-L-alanyl-D-glutamyl-L-lysyl-D-alanyl-D-alanine => ADP + H+ + phosphate + Undecaprenyl-diphospho-N-acetylmuramoyl-(N-acetylglucosamine)-L-alanyl-D-glutaminyl-L-lysyl-D-alanyl-D-alanine  (cytoplasm)
   Genes: OUK_RS06030

5. Hexadecanoyl(palmitoyl)-glycerol-3-phosphate O-acyltransferase
   Glycerol 3-phosphate + fa6coa,Iso-C16:0 CoA Isohexadecanoyl-CoA <=> 1-hexadecanoyl-sn-glycerol 3-phosphate + CoA  (cytoplasm)
   Genes: WP_001913403.1 or (OUK_RS04380 and OUK_RS02740)

6. phosphoglucosamine mutase, EC 5.4.2.10
   D-Glucosamine 1-phosphate <=> D-Glucosamine 6-phosphate  (cytoplasm)
   Genes: 1145114.3.1517_3.peg or 1145114.3.300_3.peg

7. Stearoyl-glycerol-3-phosphate O-acyltransferase
   Glycerol 3-phosphate + Stearoyl-CoA (n-C18:0CoA) => 1-octadecanoyl-sn-glycerol 3-phosphate + CoA  (cytoplasm)
   Genes: WP_001913403.1 or (OUK_RS04380 and OUK_RS02740)

8. Tetradecanoyl-CoA(myristoyl)-glycerol-3-phosphate O-acyltransferase
   Glycerol 3-phosphate + Tetradecanoyl-CoA (n-C14:0CoA) <=> 1-tetradecanoyl-sn-glycerol 3-phosphate + CoA  (cytoplasm)
   Genes: WP_001913403.1 or (OUK_RS02740 and OUK_RS04380)

9. DTDP-4-Dehydrorhamnose 3, 5-Epimerase, EC 5.1.3.13
   dTDP-4-dehydro-6-deoxy-alpha-D-glucose(2-) => dTDP-4-dehydro-6-deoxy-L-mannose(2-)  (cytoplasm)

10. myristoyl-lipoteichoic acid synthesis (n=24), linked, N-acetylglucosamine substituted, EC 2.7.8.-
   Myristoyllipoteichoic acid (n=24), linked, unsubstituted + 24 UDP-N-acetyl-alpha-D-glucosamine(2-) <=> 24 H+ + Myristoyllipoteichoic acid (n=24), linked, N-acetyl-D-glucosamine + 24 UDP  (cytoplasm)
   Genes: OUK_RS03345

11. palmitoyl-lipoteichoic acid synthesis (n=24), linked, N-acetylglucosamine substituted, EC 2.7.8.-
   Palmitoyllipoteichoic acid (n=24), linked, unsubstituted + 24 UDP-N-acetyl-alpha-D-glucosamine(2-) <=> 24 H+ + Palmitoyllipoteichoic acid (n=24), linked, N-acetyl-D-glucosamine + 24 UDP  (cytoplasm)
   Genes: OUK_RS03345

12. stearoyl-lipoteichoic acid synthesis (n=24), linked, N-acetylglucosamine substituted, EC 2.7.8.-
   Stearoyllipoteichoic acid (n=24), linked, unsubstituted + 24 UDP-N-acetyl-alpha-D-glucosamine(2-) <=> 24 H+ + Stearoyllipoteichoic acid (n=24), linked, N-acetyl-D-glucosamine + 24 UDP  (cytoplasm)
   Genes: OUK_RS03345

13. anteisopentadecanoyl-lipoteichoic acid synthesis (n=24), linked, N-acetylglucosamine substituted, EC 2.7.8.-
   Anteisopentadecanoyllipoteichoic acid (n=24), linked, unsubstituted + 24 UDP-N-acetyl-alpha-D-glucosamine(2-) <=> Anteisopentadecanoyllipoteichoic acid (n=24), linked, N-acetyl-D-glucosamine + 24 H+ + 24 UDP  (cytoplasm)
   Genes: OUK_RS03345

14. anteisoheptadecanoyl-lipoteichoic acid synthesis (n=24), linked, N-acetylglucosamine substituted, EC 2.7.8.-
   Anteisoheptadecanoyllipoteichoic acid (n=24), linked, unsubstituted + 24 UDP-N-acetyl-alpha-D-glucosamine(2-) <=> Anteisoheptadecanoyllipoteichoic acid (n=24), linked, N-acetyl-D-glucosamine + 24 H+ + 24 UDP  (cytoplasm)
   Genes: OUK_RS03345

15. isotetradecanoyl-lipoteichoic acid synthesis (n=24), linked, N-acetylglucosamine substituted, EC 2.7.8.-
   Isotetradecanoyllipoteichoic acid (n=24), linked, unsubstituted + 24 UDP-N-acetyl-alpha-D-glucosamine(2-) <=> 24 H+ + Isotetradecanoyllipoteichoic acid (n=24), linked, N-acetyl-D-glucosamine + 24 UDP  (cytoplasm)
   Genes: OUK_RS03345

16. isopentadecanoyl-lipoteichoic acid synthesis (n=24), linked, N-acetylglucosamine substituted, EC 2.7.8.-
   Isopentadecanoyllipoteichoic acid (n=24), linked, unsubstituted + 24 UDP-N-acetyl-alpha-D-glucosamine(2-) <=> 24 H+ + Isopentadecanoyllipoteichoic acid (n=24), linked, N-acetyl-D-glucosamine + 24 UDP  (cytoplasm)
   Genes: OUK_RS03345

17. isohexadecanoyl-lipoteichoic acid synthesis (n=24), linked, N-acetylglucosamine substituted, EC 2.7.8.-
   Isohexadecanoyllipoteichoic acid (n=24), linked, unsubstituted + 24 UDP-N-acetyl-alpha-D-glucosamine(2-) <=> 24 H+ + Isohexadecanoyllipoteichoic acid (n=24), linked, N-acetyl-D-glucosamine + 24 UDP  (cytoplasm)
   Genes: OUK_RS03345

18. isoheptadecanoyl-lipoteichoic acid synthesis (n=24), linked, N-acetylglucosamine substituted, EC 2.7.8.-
   Isoheptadecanoyllipoteichoic acid (n=24), linked, unsubstituted + 24 UDP-N-acetyl-alpha-D-glucosamine(2-) <=> 24 H+ + Isoheptadecanoyllipoteichoic acid (n=24), linked, N-acetyl-D-glucosamine + 24 UDP  (cytoplasm)
   Genes: OUK_RS03345

19. UDP-N-acetylenolpyruvoylglucosamine reductase, EC 1.1.1.158
   H+ + NADPH + UDP-N-acetyl-3-O-(1-carboxyvinyl)-D-glucosamine => NADP+ + UDP-N-acetylmuramate  (cytoplasm)
   Genes: WP_000890967.1 or OUK_RS02410

20. UDP-N-acetylmuramoyl-L-alanine synthetase, EC 6.3.2.8
   L-alanine + ATP + UDP-N-acetylmuramate => ADP + H+ + phosphate + UDP-N-acetylmuramoyl-L-alanine  (cytoplasm)
   Genes: OUK_RS06455 or WP_000897467.1

21. UDP-N-acetylmuramoyl-L-alanyl-D-glutamate synthetase, EC 6.3.2.9
   ATP + D-Glutamate + UDP-N-acetylmuramoyl-L-alanine => ADP + H+ + phosphate + UDP-N-acetylmuramoyl-L-alanyl-D-glutamate  (cytoplasm)
   Genes: OUK_RS05955 or WP_000703467.1

22. UDP-N-acetylmuramoyl-L-alanyl-D-glutamate:L-lysine ligase
   ATP + L-lysine + UDP-N-acetylmuramoyl-L-alanyl-D-glutamate <=> ADP + H+ + phosphate + UDP-N-acetylmuramoyl-L-alanyl-alpha-D-glutamyl-L-lysine  (cytoplasm)
   Genes: OUK_RS07125 or WP_000816542.1

23. UDP-N-acetylmuramoyl-L-alanyl-D-glutamyl-meso-2,6-diaminopimelate synthetase, EC 6.3.2.13
   meso-2,6-Diaminoheptanedioate + ATP + UDP-N-acetylmuramoyl-L-alanyl-D-glutamate => ADP + H+ + phosphate + UDP-N-acetylmuramoyl-L-alanyl-D-gamma-glutamyl-meso-2,6-diaminopimelate  (cytoplasm)
   Genes: OUK_RS02815

24. UDP-N-acetylmuramoyl-L-alanyl-D-glutamyl-meso-2,6-diaminopimeloyl-D-alanyl-D-alanine synthetase, EC 6.3.2.15
   D-Alanyl-D-alanine + ATP + UDP-N-acetylmuramoyl-L-alanyl-D-gamma-glutamyl-meso-2,6-diaminopimelate => ADP + H+ + phosphate + UDP-N-acetylmuramoyl-L-alanyl-D-glutamyl-meso-2,6-diaminopimeloyl-D-alanyl-D-alanine  (cytoplasm)

25. phospho-N-acetylmuramoyl-pentapeptide-transferase (meso-2,6-diaminopimelate), EC 2.7.8.13
   Undecaprenyl phosphate + UDP-N-acetylmuramoyl-L-alanyl-D-glutamyl-meso-2,6-diaminopimeloyl-D-alanyl-D-alanine => Undecaprenyl-diphospho-N-acetylmuramoyl-L-alanyl-D-glutamyl-meso-2,6-diaminopimeloyl-D-alanyl-D-alanine + UMP  (cytoplasm)
   Genes: OUK_RS05950 or WP_000967115.1

26. UDP-N-acetylglucosamine-N-acetylmuramyl-(pentapeptide)pyrophosphoryl-undecaprenol N-acetylglucosamine transferase, EC 2.4.1.227
   UDP-N-acetyl-alpha-D-glucosamine(2-) + Undecaprenyl-diphospho-N-acetylmuramoyl-L-alanyl-D-glutamyl-meso-2,6-diaminopimeloyl-D-alanyl-D-alanine => H+ + Undecaprenyl-diphospho-N-acetylmuramoyl-(N-acetylglucosamine)-L-ala-D-glu-meso-2,6-diaminopimeloyl-D-ala-D-ala + UDP  (cytoplasm)
   Genes: WP_000666618.1 or OUK_RS08890

27. glutamine synthetase (uaagmda), EC 6.3.1.2
   ATP + Ammonium + Undecaprenyl-diphospho-N-acetylmuramoyl-(N-acetylglucosamine)-L-ala-D-glu-meso-2,6-diaminopimeloyl-D-ala-D-ala => ADP + H+ + phosphate + Undecaprenyl-diphospho-N-acetylmuramoyl-(N-acetylglucosamine)-L-alanyl-D-glutaminyl-meso-2,6-diaminopimeloyl-D-alanyl-D-alanine  (cytoplasm)
   Genes: OUK_RS06030

28. Peptidoglycan subunit synthesis
   Peptidoglycan polymer (n-1 subunits) + H+ + Undecaprenyl-diphospho-N-acetylmuramoyl-(N-acetylglucosamine)-L-ala-D-glu-meso-2,6-diaminopimeloyl-D-ala-D-ala => Peptidoglycan polymer (n subunits) + CO2 + Undecaprenyl diphosphate  (cytoplasm)
   Genes: OUK_RS06330

29. undecaprenyl-diphosphatase, EC 3.6.1.27
   H2O + Undecaprenyl diphosphate => H+ + phosphate + Undecaprenyl phosphate  (cytoplasm)

30. UDP-N-acetylglucosamine:undecaprenylphosphate N-acetylglucosamine -1-phosphate transferase, EC 2.7.8.33
   UDP-N-acetyl-alpha-D-glucosamine(2-) + Undecaprenyl phosphate => UMP + Undecaprenyl diphospho N-acetyl-glucosamine  (cytoplasm)
   Genes: OUK_RS03345

31. phospho-N-acetylmuramoyl-pentapeptide-transferase (gamma-glutamate), EC 2.7.8.13
   UDP-N-acetylmuramoyl-L-alanyl-gamma-D-glutamyl-L-lysyl-D-alanyl-D-alanine + Undecaprenyl phosphate => Undecaprenyl-diphospho-N-acetylmuramoyl-L-alanyl-gamma-D-glutamyl-L-lysyl-D-alanyl-D-alanine + UMP  (cytoplasm)
   Genes: WP_000967115.1 or OUK_RS05950

32. UDP-N-acetylglucosamine-N-acetylmuramyl-(pentapeptide)pyrophosphoryl-undecaprenol N-acetylglucosamine transferase, EC 2.4.1.227
   Undecaprenyl-diphospho-N-acetylmuramoyl-L-alanyl-gamma-D-glutamyl-L-lysyl-D-alanyl-D-alanine + UDP-N-acetyl-alpha-D-glucosamine(2-) => H+ + Undecaprenyl-diphospho-N-acetylmuramoyl-(N-acetylglucosamine)-L-alanyl-gamma-D-glutamyl-L-lysyl-D-alanyl-D-alanine + UDP  (cytoplasm)
   Genes: WP_000666618.1 or OUK_RS08890

33. glutamine synthetase (uaaGgla), EC 6.3.1.2
   ATP + Ammonium + Undecaprenyl-diphospho-N-acetylmuramoyl-(N-acetylglucosamine)-L-alanyl-gamma-D-glutamyl-L-lysyl-D-alanyl-D-alanine => ADP + H+ + phosphate + Undecaprenyl-diphospho-N-acetylmuramoyl-(N-acetylglucosamine)-L-alanyl-D-isoglutaminyl-L-lysyl-D-alanyl-D-alanine  (cytoplasm)
   Genes: OUK_RS06030

34. Undecaprenyl diphosphate synthase, EC 2.5.1.31
   Farnesyl diphosphate + 8 Isopentenyl diphosphate => 8 Diphosphate + Undecaprenyl diphosphate  (cytoplasm)
   Genes: OUK_RS09240

35. URFGTT, EC 2.1.1.-
   2-Octaprenyl-6-methoxy-1,4-benzoquinone + S-Adenosyl-L-methionine => 2-Octaprenyl-3-methyl-6-methoxy-1,4-benzoquinone + S-Adenosyl-L-homocysteine + H+  (cytoplasm)
   Genes: 1145114.3.109_13.peg

Genes: OUK_RS03345, OUK_RS07125, WP_000816542.1, WP_000967115.1, OUK_RS05950, OUK_RS08665, WP_000893852.1, 1145114.3.931_5_4.peg, OUK_RS06030, WP_001913403.1, OUK_RS04380, OUK_RS02740, OUK_RS06330, 1145114.3.1517_3.peg, 1145114.3.300_3.peg, OUK_RS02815, WP_000666618.1, OUK_RS08890, OUK_RS05955, WP_000703467.1, OUK_RS06455, WP_000897467.1, WP_000890967.1, OUK_RS02410, OUK_RS09240, 1145114.3.109_13.peg

Subsystem: Cell wall biosynthesis